One subsystem of AGORA2 Arcobacter butzleri RM4018, a genome-scale metabolic model of Arcobacter butzleri RM4018, version 2.01: 5 reactions and 5 genes.

- D-ribulose 5-phosphate(2-) <-> D-Arabinose 5-phosphate in the cytosol. arabinose-5-phosphate isomerase (EC 5.3.1.13), encoded by g.1095.peg.1650. MetaNetX MNXR300.
- D-ribose <-> D-ribulose in the cytosol. D ribose aldose ketose isomerase, encoded by g.1095.peg.2220. MetaNetX MNXR71594.
- L-Ribulose 5-phosphate <-> L-Xylulose 5-phosphate in the cytosol. L-ribulose-5-phosphate 3-epimerase (EC 5.1.3.22, 5.-.-.-), encoded by 367737.6.845_38.peg. MetaNetX MNXR5347.
- H2O + 2 NAD+ + UDPglucose <-> 3 H+ + 2 NADH + UDP-D-glucuronate in the cytosol. UDPglucoseNAD+ oxidoreductase (EC 1.1.1.22), encoded by g.1095.peg.1263. MetaNetX MNXR70030.
- aldehydo-D-xylose <-> D-xylulose in the cytosol. xylose isomerase (EC 5.3.1.5), encoded by g.1095.peg.2272. MetaNetX MNXR93714.

Genes: g.1095.peg.1650, g.1095.peg.2220, 367737.6.845_38.peg, g.1095.peg.1263, g.1095.peg.2272

Subsystem: Pentose and glucuronate interconversions